480.269 (emmamglass/ProbioticsAndWomensHealth): Arginine and proline metabolism
Organism: Moraxella catarrhalis
22 reactions and 17 genes.
The model file names no subsystems; reactions are grouped by the subsystem or pathway that their identifiers have in BiGG, VMH, KEGG or MetaCyc, so a group may be only a fragment of its pathway.
Gene identifiers with a prefix, such as mct:MCR_1882, appear to be sequence matches in KEGG and can belong to other species.

1. ARGINASE-RXN (rxn31988_c), EC 3.5.3.1
   L-Arginine + H2O <=> Ornithine + Urea  (cytosol)
   Genes: mct:MCR_1882

2. Ornithine Decarboxylase (rxn31977_c), EC 4.1.1.17
   Ornithine + H+ => CO2 + Putrescine  (cytosol)
   Genes: mct:MCR_0011

3. Carboxyspermidine:Nadp+ Oxidoreductase (rxn15947_c), EC 1.5.1.-, 1.5.1.43
   NADPH + H+ + Putrescine + L-Aspartate4-semialdehyde <=> (2S)-2-amino-5-[(3-aminopropyl)amino]pentanoate + H2O + NADP  (cytosol)
   Genes: pin:Ping_2289

4. carboxyspermidine carboxy-lyase (spermidine-forming) (rxn15949_c), EC 4.1.1.-, 4.1.1.96
   H+ + (2S)-2-amino-5-[(3-aminopropyl)amino]pentanoate => CO2 + Spermidine  (cytosol)
   Genes: mct:MCR_0902

5. Carbamoyl-phosphate:L-ornithine carbamoyltransferase (rxn28051_c), EC 2.1.3.3
   Ornithine + Carbamoylphosphate => Phosphate + H+ + Citrulline  (cytosol)
   Genes: mct:MCR_0861

6. L-Ornithine:2-oxo-acid aminotransferase (rxn33315_c), EC 2.6.1.13
   2-Oxoglutarate + Ornithine <=> L-Glutamate + L-Glutamate5-semialdehyde  (cytosol)
   Genes: mcs:DR90_97

7. L-Glutamate 5-semialdehyde:NAD+ oxidoreductase (rxn33820_c), EC 1.2.1.88, 1.5.1.12
   L-Glutamate5-semialdehyde + H2O + NAD <=> NADH + L-Glutamate + 2 H+  (cytosol)
   Genes: mcs:DR90_966

8. Amino-Acid N-Acetyltransferase (rxn33610_c), EC 2.3.1.1
   Acetyl-CoA + L-Glutamate => CoA + H+ + N-Acetyl-L-glutamate  (cytosol)
   Genes: mct:MCR_0115 or cmb:CSW64_07230

9. ACETYLGLUTKIN-RXN (rxn30332_c), EC 2.7.2.8
   ATP + N-Acetyl-L-glutamate <=> ADP + n-acetylglutamyl-phosphate  (cytosol)
   Genes: mct:MCR_1269 or mcun:NCTC10297_01823

10. N-Acetyl-G-Glutamyl-Phosphate Reductase, Irreversible, Mitochondrial (rxn30339_c), EC 1.2.1.38
   NADPH + H+ + n-acetylglutamyl-phosphate <=> 2-Acetamido-5-oxopentanoate + NADP + Phosphate  (cytosol)
   Genes: azi:AzCIB_0934

11. 2-N-acetyl-L-ornithine:2-oxoglutarate 5-aminotransferase (rxn30089_c), EC 2.6.1.11
   N-Acetylornithine + 2-Oxoglutarate <=> L-Glutamate + 2-Acetamido-5-oxopentanoate  (cytosol)
   Genes: mboi:DQF64_06755

12. 4-Guanidinobutanamide amidohydrolase (rxn38142_c), EC 3.5.1.4
   4-Guanidinobutanamide + H2O => 4-Guanidinobutanoate + NH3  (cytosol)
   Genes: lagg:B0E33_10030 or vei:Veis_0353

13. L-erythro-4-Hydroxyglutamate:NAD+ oxidoreductase (rxn03424_c), EC 1.5.1.12, 1.5.99.8
   4-Hydroxy-L-glutamate + NADH + 2 H+ <=> L-4-Hydroxyglutamatesemialdehyde + H2O + NAD  (cytosol)
   Genes: mcs:DR90_966

14. Carboxynorspermidine:Nadp+ Oxidoreductase (rxn15948_c), EC 1.5.1.-, 1.5.1.43
   1,3-Propanediamine + NADPH + H+ + L-Aspartate4-semialdehyde <=> (2S)-2-amino-4-[(3-aminopropyl)amino]butanoate + H2O + NADP  (cytosol)
   Genes: pin:Ping_2289

15. carboxynorspermidine carboxy-lyase (norspermidine-forming) (rxn15950_c), EC 4.1.1.-, 4.1.1.96
   H+ + (2S)-2-amino-4-[(3-aminopropyl)amino]butanoate => Bis(3-aminopropyl)amine + CO2  (cytosol)
   Genes: mct:MCR_0902

16. 1-pyrroline-5-carboxylate reductase (rxn38909_c), EC 1.5.1.2
   L-Proline + NADP <=> NADPH + 2 H+ + 1-Pyrroline-5-carboxylate  (cytosol)
   Genes: mct:MCR_1610

17. 1-pyrroline-5-carboxylate reductase (rxn38910_c), EC 1.5.1.2
   NAD + L-Proline <=> NADH + 2 H+ + 1-Pyrroline-5-carboxylate  (cytosol)
   Genes: mct:MCR_1610

18. HPROa (rxn30397_c), EC 1.5.1.2
   trans-4-Hydroxy-L-proline + NAD <=> 3-Hydroxy-L-1-pyrroline-5-carboxylate + NADH + 2 H+  (cytosol)
   Genes: mct:MCR_1610

19. L-hydroxyproline dehydrogenase (NADP) (rxn30398_c), EC 1.5.1.2
   NADP + trans-4-Hydroxy-L-proline <=> NADPH + 2 H+ + 3-Hydroxy-L-1-pyrroline-5-carboxylate  (cytosol)
   Genes: mct:MCR_1610

20. N4-Acetylaminobutanal:NAD+ oxidoreductase (rxn33696_c), EC 1.2.1.3
   N4-Acetylaminobutanal + H2O + NAD <=> 4-Acetamidobutanoate + NADH + 2 H+  (cytosol)
   Genes: sld:T261_0279

21. 4-Aminobutyraldehyde:NAD+ oxidoreductase (rxn33132_c), EC 1.2.1.3
   4-Aminobutanal + H2O + NADP <=> GABA + NADPH + 2 H+  (cytosol)
   Genes: sld:T261_0279

22. 1-pyrroline dehydrogenase (rxn30209_c), EC 1.2.1.-, 1.2.1.19, 1.2.1.3
   H2O + NAD + 4-Aminobutanal <=> NADH + 2 H+ + GABA  (cytosol)
   Genes: sld:T261_0279